iCbes, Genome-scale metabolic model of Cladicellulosiruptor bescii (zhanglab/GEM-iCbes): "Pyrimidine metabolism"
Organism: an organism or community that the file does not name
34 reactions and 23 genes.

1. ATP:UDP phosphotransferase, EC 2.7.4.6
   ATP + UDP ⇌ ADP + UTP  (cytosol)

2. UTP:L-glutamine amido-ligase (ADP-forming), EC 6.3.4.2
   H2O + ATP + L-Glutamine + UTP → ADP + Orthophosphate + L-Glutamate + CTP + 2 H+  (cytosol)
   Genes: Athe_0078

3. HCO3-:L-glutamine amido-ligase (ADP-forming, carbamate-phosphorylating), EC 6.3.5.5
   H2O + 2 ATP + L-Glutamine + HCO3- ⇌ 2 ADP + Orthophosphate + L-Glutamate + 2 H+ + Carbamoyl phosphate  (cytosol)
   Genes: (Athe_1378 or Athe_1541) and Athe_1540

4. carbamoyl-phosphate:L-aspartate carbamoyltransferase, EC 2.1.3.2
   L-Aspartate + Carbamoyl phosphate ⇌ Orthophosphate + H+ + N-Carbamoyl-L-aspartate  (cytosol)
   Genes: Athe_1375

5. (S)-dihydroorotate amidohydrolase, EC 3.5.2.3
   H2O + (S)-Dihydroorotate ⇌ H+ + N-Carbamoyl-L-aspartate  (cytosol)
   Genes: Athe_1376

6. CTP diphosphohydrolase (diphosphate-forming), EC 3.6.1.8
   H2O + CTP → Diphosphate + CMP + H+  (cytosol)
   Genes: Athe_0647
   Evidence: PMID 12657645

7. ATP:CDP phosphotransferase, EC 2.7.4.6
   ATP + CDP ⇌ ADP + CTP  (cytosol)

8. CTP:formate 2'-oxidoreductase, EC 1.1.98.6
   Formate + CTP + H+ ⇌ H2O + CO2 + dCTP  (cytosol)
   Genes: Athe_0548

9. dCTP nucleotidohydrolase, EC 3.6.1.8
   H2O + dCTP → Diphosphate + H+ + dCMP  (cytosol)
   Genes: Athe_0647
   Evidence: PMID 12657645

10. dCMP aminohydrolase, EC 3.5.4.12
   H2O + dCMP → Ammonia + dUMP  (cytosol)
   Genes: Athe_0634

11. ATP:dUMP phosphotransferase, EC 2.7.4.4, 2.7.4.9
   ATP + dUMP → ADP + dUDP  (cytosol)
   Genes: Athe_0512

12. dUTP nucleotidohydrolase, EC 3.6.1.23, 3.6.1.-
   H2O + dUTP ⇌ Diphosphate + H+ + dUMP  (cytosol)
   Genes: Athe_1418

13. 5,10-methylenetetrahydrofolate,NADPH:dUMP C-methyltransferase, EC 2.1.1.148
   NADPH + H+ + 5,10-Methylenetetrahydrofolate + dUMP ⇌ NADP+ + Tetrahydrofolate + dTMP  (cytosol)
   Genes: Athe_2044

14. ATP:dTMP phosphotransferase, EC 2.7.4.9, 2.7.4.12
   ATP + dTMP → ADP + dTDP  (cytosol)
   Genes: Athe_0512

15. ATP:dTDP phosphotransferase, EC 2.7.4.6
   ATP + dTDP ⇌ ADP + dTTP  (cytosol)

16. dTTP diphosphohydrolase, EC 3.6.1.8
   H2O + dTTP → Diphosphate + H+ + dTMP  (cytosol)
   Genes: Athe_0647
   Evidence: PMID 12657645

17. ATP:dCMP phosphotransferase, EC 2.7.4.14, 2.7.4.25
   ATP + dCMP ⇌ ADP + dCDP  (cytosol)
   Genes: Athe_1325

18. Uridine triphosphate pyrophosphohydrolase, EC 3.6.1.8
   H2O + UTP → Diphosphate + H+ + UMP  (cytosol)
   Genes: Athe_0647
   Evidence: PMID 12657645

19. ATP:UMP phosphotransferase, EC 2.7.4.4, 2.7.4.14, 2.7.4.22
   ATP + UMP ⇌ ADP + UDP  (cytosol)
   Genes: Athe_1814

20. UTP:formate 2'-oxidoreductase, EC 1.1.98.6
   Formate + UTP + H+ ⇌ H2O + CO2 + dUTP  (cytosol)
   Genes: Athe_0548

21. ATP:CMP phosphotransferase, EC 2.7.4.14, 2.7.4.25
   ATP + CMP ⇌ ADP + CDP  (cytosol)
   Genes: Athe_1325

22. GTP:cytidine 5'-phosphotransferase, EC 2.7.1.48
   GTP + Cytidine → GDP + CMP + H+  (cytosol)
   Genes: Athe_0531

23. orotidine-5'-phosphate carboxy-lyase (UMP-forming), EC 4.1.1.23
   H+ + Orotidine 5'-phosphate → CO2 + UMP  (cytosol)
   Genes: Athe_1377

24. thymidine:phosphate deoxy-alpha-D-ribosyltransferase, EC 2.4.2.2, 2.4.2.4
   Orthophosphate + Thymidine ⇌ Thymine + 2-Deoxy-D-ribose 1-phosphate  (cytosol)
   Genes: Athe_1775

25. deoxyuridine:orthophosphate 2-deoxy-D-ribosyltransferase, EC 2.4.2.1, 2.4.2.2, 2.4.2.3, 2.4.2.4
   Orthophosphate + Deoxyuridine ⇌ Uracil + 2-Deoxy-D-ribose 1-phosphate  (cytosol)
   Genes: Athe_1772 or Athe_1775

26. UMP:diphosphate phospho-alpha-D-ribosyltransferase, EC 2.4.2.9
   Uracil + 5-Phospho-alpha-D-ribose 1-diphosphate → Diphosphate + UMP  (cytosol)
   Genes: Athe_0633

27. uridine:phosphate alpha-D-ribosyltransferase, EC 2.4.2.2, 2.4.2.3
   Orthophosphate + Uridine ⇌ Uracil + alpha-D-Ribose 1-phosphate  (cytosol)
   Genes: Athe_1775

28. Cytidine:orthophosphate alpha-D-ribosyltransferase, EC 2.4.2.2
   Orthophosphate + Cytidine ⇌ Cytosine + alpha-D-Ribose 1-phosphate  (cytosol)
   Genes: Athe_1775

29. (S)-dihydroorotate:NAD+ oxidoreductase, EC 1.3.1.14
   NAD+ + (S)-Dihydroorotate ⇌ NADH + H+ + Orotate  (cytosol)
   Genes: Athe_1380 and Athe_1379

30. Orotidine-5'-phosphate:diphosphate phospho-alpha-D-ribosyl-transferase, EC 2.4.2.10
   Diphosphate + Orotidine 5'-phosphate ⇌ 5-Phospho-alpha-D-ribose 1-diphosphate + Orotate  (cytosol)
   Genes: Athe_1382 Closed in the default model.

31. Cytidine aminohydrolase, EC 3.5.4.5
   H2O + Cytidine → Ammonia + Uridine  (cytosol)
   Genes: Athe_1777

32. ATP:uridine 5'-phosphotransferase, EC 2.7.1.48, 2.7.1.213
   ATP + Uridine → ADP + H+ + UMP  (cytosol)
   Genes: Athe_0531

33. GTP:uridine 5'-phosphotransferase, EC 2.7.1.48
   GTP + Uridine → GDP + H+ + UMP  (cytosol)
   Genes: Athe_0531

34. deoxycytidine aminohydrolase, EC 3.5.4.5
   H2O + Deoxycytidine ⇌ Ammonia + Deoxyuridine  (cytosol)
   Genes: Athe_1777

Genes: Athe_1814, Athe_1325, Athe_0647, Athe_0531, Athe_0078, Athe_1378, Athe_1541, Athe_1540, Athe_1377, Athe_0633, Athe_1375, Athe_1775, Athe_0634, Athe_1380, Athe_1379, Athe_1382, Athe_1777, Athe_1376, Athe_0512, Athe_1418, Athe_1772, Athe_2044, Athe_0548